One subsystem of SRR9219910.asm1 (Gibbons-Lab/2021_microbiome_course_data), a genome-scale metabolic model of an organism or community that the file does not name: 3 reactions and 9 genes.
The model file names no subsystems; reactions are grouped by the subsystem or pathway that their identifiers have in BiGG, VMH, KEGG or MetaCyc, so a group may be only a fragment of its pathway.

1. Potassium transport out via proton antiport
   H+ [extracellular space] + Potassium [cytosol] => H+ [cytosol] + Potassium [extracellular space]
   Genes: k141_42_8

2. Nitrite transport, extracellular
   Nitrite [cytosol] <=> Nitrite [extracellular space]
   Genes: k141_110_27 or k141_188_6 or k141_36_30 or k141_55_66

3. Cation Diffusion Facilitator (Cdf) Tcdb:2.A.4.2.3
   Zinc [extracellular space] => Zinc [cytosol]
   Genes: k141_147_2 or k141_149_53 or k141_181_27 or k141_84_11

Subsystem: Channel-type facilitator